Cardiolipin Biosynthesis CL(14:0/19:0/20:0/i-22:0) (PW203196)

Organism: Homo sapiens
Category: Metabolic

Description
Cardiolipin (CL) is an important component of the inner mitochondrial membrane where it constitutes about 20% of the total lipid composition. It is essential for the optimal function of numerous enzymes that are involved in mitochondrial energy metabolism (Wikipedia). Cardiolipin biosynthesis occurs mainly in the mitochondria, but there also exists an alternative synthesis route for CDP-diacylglycerol that takes place in the endoplasmic reticulum. This second route may supplement this pathway. All membrane-localized enzymes are coloured dark green in the image. First, dihydroxyacetone phosphate (or glycerone phosphate) from glycolysis is used by the cytosolic enzyme glycerol-3-phosphate dehydrogenase [NAD(+)] to synthesize sn-glycerol 3-phosphate. Second, the mitochondrial outer membrane enzyme glycerol-3-phosphate acyltransferase esterifies an acyl-group to the sn-1 position of sn-glycerol 3-phosphate to form 1-acyl-sn-glycerol 3-phosphate (lysophosphatidic acid or LPA). Third, the enzyme 1-acyl-sn-glycerol-3-phosphate acyltransferase converts LPA into phosphatidic acid (PA or 1,2-diacyl-sn-glycerol 3-phosphate) by esterifying an acyl-group to the sn-2 position of the glycerol backbone. PA is then transferred to the inner mitochondrial membrane to continue cardiolipin synthesis. Fourth, magnesium-dependent phosphatidate cytidylyltransferase catalyzes the conversion of PA into CDP-diacylglycerol. Fifth, CDP-diacylglycerol--glycerol-3-phosphate 3-phosphatidyltransferase synthesizes phosphatidylglycerophosphate (PGP). Sixth, phosphatidylglycerophosphatase and protein-tyrosine phosphatase dephosphorylates PGP to form phosphatidylglycerol (PG). Last, cardiolipin synthase catalyzes the synthesis of cardiolipin by transferring a phosphatidyl group from a second CDP-diacylglycerol to PG. It requires a divalent metal cation cofactor.

References
PMID 16678169, PMID 21173190, PMID 22409430, PMID 16460752